Cardiolipin Biosynthesis CL(a-13:0/i-20:0/i-18:0/i-18:0)[rac] (PW555202)

Organism: Mus musculus
Category: Metabolic
Propagated by homology from PW498924

Description:
Cardiolipin (CL) is an important component of the inner mitochondrial membrane where it constitutes about 20% of the total lipid composition. It is essential for the optimal function of numerous enzymes that are involved in mitochondrial energy metabolism (Wikipedia). Cardiolipin biosynthesis occurs mainly in the mitochondria, but there also exists an alternative synthesis route for CDP-diacylglycerol that takes place in the endoplasmic reticulum. This second route may supplement this pathway. All membrane-localized enzymes are coloured dark green in the image. First, dihydroxyacetone phosphate (or glycerone phosphate) from glycolysis is used by the cytosolic enzyme glycerol-3-phosphate dehydrogenase [NAD(+)] to synthesize sn-glycerol 3-phosphate. Second, the mitochondrial outer membrane enzyme glycerol-3-phosphate acyltransferase esterifies an acyl-group to the sn-1 position of sn-glycerol 3-phosphate to form 1-acyl-sn-glycerol 3-phosphate (lysophosphatidic acid or LPA). Third, the enzyme 1-acyl-sn-glycerol-3-phosphate acyltransferase converts LPA into phosphatidic acid (PA or 1,2-diacyl-sn-glycerol 3-phosphate) by esterifying an acyl-group to the sn-2 position of the glycerol backbone. PA is then transferred to the inner mitochondrial membrane to continue cardiolipin synthesis. Fourth, magnesium-dependent phosphatidate cytidylyltransferase catalyzes the conversion of PA into CDP-diacylglycerol. Fifth, CDP-diacylglycerol--glycerol-3-phosphate 3-phosphatidyltransferase synthesizes phosphatidylglycerophosphate (PGP). Sixth, phosphatidylglycerophosphatase and protein-tyrosine phosphatase dephosphorylates PGP to form phosphatidylglycerol (PG). Last, cardiolipin synthase catalyzes the synthesis of cardiolipin by transferring a phosphatidyl group from a second CDP-diacylglycerol to PG. It requires a divalent metal cation cofactor.

Proteins:
Glycerol-3-phosphate dehydrogenase [NAD(+)], cytoplasmic (Gpd1, P13707); Glycerol-3-phosphate dehydrogenase [NAD(+)], cytoplasmic (Gpd1, Q5DTS5); 1-Acyl-sn-glycerol-3-phosphate acyltransferase epsilon (Agpat5, Q9D1E8); 1-acyl-sn-glycerol-3-phosphate acyltransferase epsilon (Agpat5, Q8CGN6); Phosphatidate cytidylyltransferase 2 (Cds2, Q99L43); Phosphatidate cytidylyltransferase 2 (Cds2, Q6NSU1); CDP-diacylglycerol--glycerol-3-phosphate 3-phosphatidyltransferase, mitochondrial (Pgs1, Q8BHF7); CDP-diacylglycerol--glycerol-3-phosphate 3-phosphatidyltransferase, mitochondrial (Pgs1, Q8R4R7); Phosphatidylglycerophosphatase and protein-tyrosine phosphatase 1 (Ptpmt1, Q66GT5); Phosphatidylglycerophosphatase and protein-tyrosine phosphatase 1 (Ptpmt1, Q9D622); Glycerol-3-phosphate acyltransferase; Cardiolipin synthase

Genes in the diagram:
Gpam, Crls1

Metabolites:
Anteisotridecanoyl-CoA; CDP-DG(a-13:0/i-20:0); CDP-DG(i-18:0/i-18:0); Coenzyme A; Cytidine monophosphate; Cytidine triphosphate; Dihydroxyacetone phosphate; Glycerol 3-phosphate; Hydrogen Ion; Isoeicosanoyl-CoA; LysoPA(a-13:0/0:0); NAD; NADH; PA(a-13:0/i-20:0); PG(16:0/16:0); PGP(a-13:0/i-20:0); Phosphate; Pyrophosphate; Water

Reactions among these elements:
1. Dihydroxyacetone phosphate + NADH => Glycerol 3-phosphate + NAD; enzyme: Glycerol-3-phosphate dehydrogenase [NAD(+)], cytoplasmic (Gpd1)
2. Anteisotridecanoyl-CoA + Glycerol 3-phosphate => Coenzyme A + LysoPA(a-13:0/0:0); enzyme: Glycerol-3-phosphate acyltransferase
3. LysoPA(a-13:0/0:0) + Isoeicosanoyl-CoA => PA(a-13:0/i-20:0) + Coenzyme A; enzyme: 1-Acyl-sn-glycerol-3-phosphate acyltransferase epsilon
4. Cytidine triphosphate + PA(a-13:0/i-20:0) => Pyrophosphate + CDP-DG(a-13:0/i-20:0); enzyme: Phosphatidate cytidylyltransferase 2
5. CDP-DG(a-13:0/i-20:0) + Glycerol 3-phosphate => PGP(a-13:0/i-20:0) + Cytidine monophosphate; enzyme: CDP-diacylglycerol--glycerol-3-phosphate 3-phosphatidyltransferase, mitochondrial